Thiamine metabolism in Bacteroides vulgatus ERR2230091
Subsystem of AGORA2 Bacteroides vulgatus ERR2230091, a genome-scale metabolic model of Bacteroides vulgatus ERR2230091, version 2.01. It holds 8 reactions and 8 genes.

- 5-amino-1-(5-phospho-D-ribosyl)imidazole + H2O → 4-Amino-5-hydroxymethyl-2-methylpyrimidine + glycolaldehyde + 0.5 O2 + phosphate in the cytosol. 4-amino-5-hydroxymethyl-2-methylpyrimidine synthetase, encoded by ERR2230091.contigs.RAST.CDS.165.
- 4-Amino-5-hydroxymethyl-2-methylpyrimidine + ATP → 4-Amino-2-methyl-5-phosphomethylpyrimidine + ADP + H+ in the cytosol. hydroxymethylpyrimidine kinase (ATP) (EC 2.7.1.49), encoded by ERR2230091.contigs.RAST.CDS.1396.
- 4-Amino-2-methyl-5-phosphomethylpyrimidine + ATP → 2-Methyl-4-amino-5-hydroxymethylpyrimidine diphosphate + ADP in the cytosol. phosphomethylpyrimidine kinase (EC 2.7.4.7), encoded by ERR2230091.contigs.RAST.CDS.1396.
- 2-Methyl-4-amino-5-hydroxymethylpyrimidine diphosphate + 4-Methyl-5-(2-phosphoethyl)-thiazole + H+ → Diphosphate + Thiamin monophosphate in the cytosol. thiamine-phosphate diphosphorylase (EC 2.5.1.3), encoded by ERR2230091.contigs.RAST.CDS.167.
- ATP + Thiamin monophosphate → ADP + Thiamine diphosphate in the cytosol. thiamine-phosphate kinase (EC 2.7.4.16), encoded by ERR2230091.contigs.RAST.CDS.973.
- 5-amino-1-(5-phospho-D-ribosyl)imidazole + H2O + NAD+ → 4-Amino-2-methyl-5-phosphomethylpyrimidine + 2 Formate + 3 H+ + NADH in the cytosol. 4-amino-2-methyl-5-phosphomethylpyrimidine synthetase, no gene assigned.
- ATP + L-cysteine + 1-deoxy-D-xylulose 5-phosphate + L-tyrosine → 4-Hydroxy-benzyl alcohol + 4-Methyl-5-(2-phosphoethyl)-thiazole + L-alanine + AMP + CO2 + H2O + H+ + Diphosphate in the cytosol. thiazole phosphate synthesis, encoded by unknown gene and ERR2230091.contigs.RAST.CDS.161 and ERR2230091.contigs.RAST.CDS.166 and unknown genes and ERR2230091.contigs.RAST.CDS.168.
- ATP + Thiamin → AMP + H+ + Thiamine diphosphate in the cytosol. Thiamin Pyrophosphokinase (Ec 2.7.6.2), encoded by ERR2230091.contigs.RAST.CDS.2858.